A KEGG organism pathway
Organism: Mesorhizobium sp. Pch-S (Prokaryotes > Bacteria > Alphaproteobacteria > Mesorhizobium)
Projected from a reference pathway through KEGG orthologs, so not all of it need apply to this organism.

Reaction sequence 1 (genes listed for only part of it):
1. Acetyl-CoA + Oxaloacetate <=> Citrate. Citrate + CoA <=> Acetyl-CoA + H2O + Oxaloacetate (R00351, EC 2.3.3.1). Catalysed by citrate synthase: C1M53_08540, C1M53_08545, gltA (C1M53_27050).
2. Citrate <=> cis-Aconitate. Citrate <=> cis-Aconitate + H2O (R01325, EC 4.2.1.3). Catalysed by aconitate hydratase A / 2-methylisocitrate dehydratase: acnA (C1M53_12075).
3. cis-Aconitate <=> Isocitrate. Isocitrate <=> cis-Aconitate + H2O (R01900, EC 4.2.1.3). Catalysed by aconitate hydratase A / 2-methylisocitrate dehydratase: acnA.
4. Isocitrate => Glyoxylate. Isocitrate <=> Succinate + Glyoxylate (R00479, EC 4.1.3.1). Catalysed by isocitrate/methylisocitrate lyase: C1M53_05280.
5. Acetyl-CoA + Glyoxylate => (S)-Malate. (S)-Malate + CoA <=> Acetyl-CoA + H2O + Glyoxylate (R00472, EC 2.3.3.9). Catalysed by malate synthase: C1M53_02120. Alternatively: L-Malyl-CoA <=> Acetyl-CoA + Glyoxylate (R00473, EC 4.1.3.24). Catalysed by malyl-CoA/(S)-citramalyl-CoA lyase: C1M53_18670. Then: L-Malyl-CoA + H2O <=> (S)-Malate + CoA (R10612). No gene is listed for this reaction.
6. (S)-Malate <=> Oxaloacetate. (S)-Malate + NAD+ <=> Oxaloacetate + NADH + H+ (R00342, EC 1.1.1.37). Catalysed by malate dehydrogenase: mdh (C1M53_12010).

Reaction sequence 2:
1. Propanoyl-CoA => (S)-Methylmalonyl-CoA. ATP + Propanoyl-CoA + HCO3- <=> ADP + Orthophosphate + (S)-Methylmalonyl-CoA (R01859, EC 6.4.1.3). Catalysed by propionyl-CoA carboxylase alpha subunit: C1M53_25925; propionyl-CoA carboxylase beta subunit: C1M53_28270.
2. (S)-Methylmalonyl-CoA => (R)-Methylmalonyl-CoA. (R)-Methylmalonyl-CoA <=> (S)-Methylmalonyl-CoA (R02765, EC 5.1.99.1). Catalysed by methylmalonyl-CoA/ethylmalonyl-CoA epimerase: mce (C1M53_23995).
3. (R)-Methylmalonyl-CoA <=> Succinyl-CoA (R00833, EC 5.4.99.2). Catalysed by methylmalonyl-CoA mutase: C1M53_00940, C1M53_00945.

Reaction sequence 3 (genes listed for only part of it):
1. Acetyl-CoA => Acetoacetyl-CoA. 2 Acetyl-CoA <=> CoA + Acetoacetyl-CoA (R00238, EC 2.3.1.9). Catalysed by acetyl-CoA C-acetyltransferase: C1M53_00970, C1M53_06055, C1M53_13760, C1M53_21125.
2. Acetoacetyl-CoA => (R)-3-Hydroxybutanoyl-CoA. (R)-3-Hydroxybutanoyl-CoA + NADP+ <=> Acetoacetyl-CoA + NADPH + H+ (R01977, EC 1.1.1.36). Catalysed by acetoacetyl-CoA reductase: C1M53_13765.
3. (R)-3-Hydroxybutanoyl-CoA => Crotonoyl-CoA. Reaction R03027. No gene is listed for this step.
4. Crotonoyl-CoA => (2S)-Ethylmalonyl-CoA. Reaction R09291. No gene is listed for this step.
5. (2S)-Ethylmalonyl-CoA <=> (2R)-Ethylmalonyl-CoA (R09979, EC 5.1.99.1). Catalysed by methylmalonyl-CoA/ethylmalonyl-CoA epimerase: mce.
6. (2R)-Ethylmalonyl-CoA => (2S)-Methylsuccinyl-CoA. Reaction R09292. No gene is listed for this step.
7. (2S)-Methylsuccinyl-CoA => 2-Methylfumaryl-CoA. Reaction R09293. No gene is listed for this step.
8. 2-Methylfumaryl-CoA => L-erythro-3-Methylmalyl-CoA. Reaction R05076. No gene is listed for this step.
9. L-erythro-3-Methylmalyl-CoA => Propanoyl-CoA + Glyoxylate. Propanoyl-CoA + Glyoxylate <=> L-erythro-3-Methylmalyl-CoA (R00934, EC 4.1.3.24). Catalysed by malyl-CoA/(S)-citramalyl-CoA lyase: C1M53_18670.
10. Glyoxylate <=> L-Malyl-CoA. Reaction R00473 (C1M53_18670), as in step 5 of reaction sequence 1.
11. L-Malyl-CoA => (S)-Malate. Reaction R10612. No gene is listed for this step.
12. From the product of step 9: Propanoyl-CoA => (S)-Methylmalonyl-CoA. Reaction R01859 (C1M53_25925, C1M53_28270), as in step 1 of reaction sequence 2.
13. (S)-Methylmalonyl-CoA => (R)-Methylmalonyl-CoA. Reaction R02765 (mce), as in step 2 of reaction sequence 2.
14. (R)-Methylmalonyl-CoA => Succinyl-CoA. Reaction R00833 (C1M53_00940, C1M53_00945), as in step 3 of reaction sequence 2.

Further reactions:
  2-Phosphoglycolate => Glycolate. 2-Phosphoglycolate + H2O <=> Glycolate + Orthophosphate (R01334, EC 3.1.3.18). Catalysed by phosphoglycolate phosphatase: C1M53_09195, C1M53_28620.
  Glycolate + Oxygen <=> Glyoxylate + Hydrogen peroxide (R00475, EC 1.1.3.15). Catalysed by glycolate dehydrogenase FAD-linked subunit: C1M53_04875; glycolate dehydrogenase FAD-binding subunit: C1M53_04860.
  Glyoxylate + L-Glutamate => 2-Oxoglutarate + Glycine. Glycine + 2-Oxoglutarate <=> Glyoxylate + L-Glutamate (R00372, EC 2.6.1.44). Catalysed by alanine-glyoxylate transaminase / serine-glyoxylate transaminase / serine-pyruvate transaminase: C1M53_18665.
  Glyoxylate => Glycine. L-Alanine + Glyoxylate <=> Pyruvate + Glycine (R00369, EC 2.6.1.44). Catalysed by alanine-glyoxylate transaminase / serine-glyoxylate transaminase / serine-pyruvate transaminase: C1M53_18665.
  Glycine => L-Serine. 5,10-Methylenetetrahydrofolate + Glycine + H2O <=> Tetrahydrofolate + L-Serine (R00945, EC 2.1.2.1). Catalysed by glycine hydroxymethyltransferase: glyA (C1M53_18825), glyA (C1M53_24940).
  L-Serine + Glyoxylate <=> Hydroxypyruvate + Glycine (R00588, EC 2.6.1.45). Catalysed by alanine-glyoxylate transaminase / serine-glyoxylate transaminase / serine-pyruvate transaminase: C1M53_18665.
  Hydroxypyruvate => D-Glycerate. D-Glycerate + NAD+ <=> Hydroxypyruvate + NADH + H+ (R01388, EC 1.1.1.26, 1.1.1.81). Catalysed by glyoxylate reductase: C1M53_01910; glyoxylate/hydroxypyruvate reductase: C1M53_11220.
  Hydroxypyruvate => D-Glycerate. D-Glycerate + NADP+ <=> Hydroxypyruvate + NADPH + H+ (R01392, EC 1.1.1.79, 1.1.1.81). Catalysed by glyoxylate/hydroxypyruvate reductase: C1M53_11220.
  Glycine => Ammonia. Glycine + Tetrahydrofolate + NAD+ <=> 5,10-Methylenetetrahydrofolate + Ammonia + CO2 + NADH + H+ (R01221, EC 1.4.1.27). Catalysed by glycine cleavage system P protein (glycine dehydrogenase): gcvP (C1M53_25110); dihydrolipoyl dehydrogenase: lpdA (C1M53_11685), C1M53_11955, lpdA (C1M53_27215); glycine cleavage system T protein (aminomethyltransferase): C1M53_25120; glycine cleavage system H protein: gcvH (C1M53_25115).
  Glyoxylate => 2-Hydroxy-3-oxopropanoate. 2 Glyoxylate <=> 2-Hydroxy-3-oxopropanoate + CO2 (R00013, EC 4.1.1.47). Catalysed by tartronate-semialdehyde synthase: gcl (C1M53_30105).
  Formate <=> CO2. Formate + NAD+ <=> H+ + CO2 + NADH (R00519, EC 1.17.1.9). Catalysed by formate dehydrogenase major subunit: C1M53_09355; formate dehydrogenase iron-sulfur subunit: C1M53_09350; formate dehydrogenase subunit delta: C1M53_09365; formate dehydrogenase subunit gamma: C1M53_09345.
  (S)-Malate => L-Malyl-CoA. ATP + (S)-Malate + CoA <=> ADP + Orthophosphate + L-Malyl-CoA (R01256, EC 6.2.1.9). Catalysed by malate-CoA ligase subunit alpha: C1M53_18680; malate-CoA ligase subunit beta: C1M53_18675.
  Glycolate <=> Glyoxylate. Glycolate + NADP+ <=> Glyoxylate + NADPH + H+ (R00465, EC 1.1.1.79). Catalysed by glyoxylate/hydroxypyruvate reductase: C1M53_11220.
  Glycolate => Glyoxylate. Glycolate + Acceptor <=> Glyoxylate + Reduced acceptor (R00476, EC 1.1.99.14). Catalysed by glycolate dehydrogenase FAD-linked subunit: C1M53_04875; glycolate dehydrogenase FAD-binding subunit: C1M53_04860.
  Glycolate <=> Glyoxylate. Glycolate + NAD+ <=> Glyoxylate + NADH + H+ (R00717, EC 1.1.1.26). Catalysed by glyoxylate reductase: C1M53_01910.
  L-Glutamate => L-Glutamine. ATP + L-Glutamate + Ammonia <=> ADP + Orthophosphate + L-Glutamine (R00253, EC 6.3.1.2). Catalysed by glutamine synthetase: C1M53_02860, C1M53_05300, C1M53_07275, C1M53_10680, C1M53_10755, C1M53_17745, glnT (C1M53_18730), C1M53_19695, C1M53_21430, C1M53_23515, glnA (C1M53_29560).
  Hydroxypyruvate <=> 2-Hydroxy-3-oxopropanoate (R01394, EC 5.3.1.22). Catalysed by hydroxypyruvate isomerase: hyi (C1M53_30100).
  D-Glycerate <=> 2-Hydroxy-3-oxopropanoate. D-Glycerate + NAD+ <=> 2-Hydroxy-3-oxopropanoate + NADH + H+ (R01745, EC 1.1.1.60). Catalysed by 2-hydroxy-3-oxopropionate reductase: C1M53_30095.
  D-Glycerate <=> 2-Hydroxy-3-oxopropanoate. D-Glycerate + NADP+ <=> 2-Hydroxy-3-oxopropanoate + NADPH + H+ (R01747, EC 1.1.1.60). Catalysed by 2-hydroxy-3-oxopropionate reductase: C1M53_30095.
  D-Glycerate => 2-Phospho-D-glycerate. D-Glycerate + ATP <=> 2-Phospho-D-glycerate + ADP (R08572, EC 2.7.1.165). Catalysed by glycerate 2-kinase: C1M53_02865.
  Acetate => Acetyl-CoA. ATP + Acetate + CoA <=> AMP + Diphosphate + Acetyl-CoA (R00235, EC 6.2.1.1). Catalysed by acetyl-CoA synthetase: acs (C1M53_12690), C1M53_16580.
  4-Hydroxy-2-oxoglutarate <=> Pyruvate + Glyoxylate (R00470, EC 4.1.3.42). Catalysed by 2-dehydro-3-deoxyphosphogluconate aldolase / (4S)-4-hydroxy-2-oxoglutarate aldolase: C1M53_18060.
  N-Formylderivatives => Formate. Formamide + H2O <=> Formate + Ammonia (R00524, EC 3.5.1.49). Catalysed by formamidase: C1M53_28350.
  N-Formylderivatives => Formate. N-Formyl-L-glutamate + H2O <=> Formate + L-Glutamate (R00525, EC 3.5.1.68). Catalysed by N-formylglutamate deformylase: hutG (C1M53_28235).

The pathway described above: Glyoxylate and dicarboxylate metabolism - Mesorhizobium sp. Pch-S
KEGG pathway mesp00630
Class: Metabolism > Carbohydrate metabolism

Modules complete in this genome:
  Glyoxylate cycle (M00012)
  Propanoyl-CoA metabolism, propanoyl-CoA => succinyl-CoA (M00741)
  Glycine cleavage system (M00621)
